Transport, periplasmatic in Helicobacter pylori J99
Subsystem of AGORA2 Helicobacter pylori J99, a genome-scale metabolic model of Helicobacter pylori J99, version 2.01. It holds 202 reactions.
Reactions are grouped by the subsystem they have in other AGORA2 strains.

reaction | equation | compartment | EC | gene rule | PMID
acetoacetate diffusion extracellular to periplasm | Acetoacetate [extracellular] <-> Acetoacetate [periplasm] | several | - | - | -
Acetoacetate Transport via Proton Symport, periplasmatic | Acetoacetate [periplasm] + H+ [periplasm] <-> Acetoacetate [cytoplasm] + H+ [cytoplasm] | several | - | - | -
acetate diffusion extracellular to periplasm | Acetate [extracellular] <-> Acetate [periplasm] | several | - | - | -
acetate transporter, periplasmatic | Acetate [periplasm] <-> Acetate [cytoplasm] | several | - | - | -
Adenine diffusion extracellular to periplasm | Adenine [extracellular] <-> Adenine [periplasm] | several | - | - | -
Adenosylcobalamin diffusion extracellular to periplasm | Adenosylcobalamin [extracellular] <-> Adenosylcobalamin [periplasm] | several | - | - | -
Adenosylcobalamin transport via ABC system, periplasmatic | Adenosylcobalamin [periplasm] + ATP [cytoplasm] + H2O [cytoplasm] -> Adenosylcobalamin [cytoplasm] + ADP [cytoplasm] + H+ [cytoplasm] + phosphate [cytoplasm] | several | - | - | -
2-Oxoglutarate diffusion extracellular to periplasm | 2-Oxoglutarate [extracellular] <-> 2-Oxoglutarate [periplasm] | several | - | - | -
2-oxoglutarate reversible transport via symport, periplasmatic | 2-Oxoglutarate [periplasm] + H+ [periplasm] <-> 2-Oxoglutarate [cytoplasm] + H+ [cytoplasm] | several | - | - | -
L-alanyl-L-aspartate diffusion extracellular to periplasm | L-alanyl-L-aspartate [extracellular] <-> L-alanyl-L-aspartate [periplasm] | several | - | - | -
L-alanyl-L-aspartate transport via ABC system, periplasmatic | L-alanyl-L-aspartate [periplasm] + ATP [cytoplasm] + H2O [cytoplasm] -> ADP [cytoplasm] + L-alanyl-L-aspartate [cytoplasm] + H+ [cytoplasm] + phosphate [cytoplasm] | several | - | - | -
L-alanyl-L-glutamine diffusion extracellular to periplasm | L-alanyl-L-glutamine [extracellular] <-> L-alanyl-L-glutamine [periplasm] | several | - | - | -
L-alanyl-L-glutamine transport via ABC system, periplasmatic | L-alanyl-L-glutamine [periplasm] + ATP [cytoplasm] + H2O [cytoplasm] -> ADP [cytoplasm] + L-alanyl-L-glutamine [cytoplasm] + H+ [cytoplasm] + phosphate [cytoplasm] | several | - | - | -
L-alanyl-L-glutamate diffusion extracellular to periplasm | L-alanyl-L-glutamate [extracellular] <-> L-alanyl-L-glutamate [periplasm] | several | - | - | -
L-alanyl-L-glutamate transport via ABC system, periplasmatic | L-alanyl-L-glutamate [periplasm] + ATP [cytoplasm] + H2O [cytoplasm] -> ADP [cytoplasm] + L-alanyl-L-glutamate [cytoplasm] + H+ [cytoplasm] + phosphate [cytoplasm] | several | - | - | -
L-alanylglycine diffusion extracellular to periplasm | L-alanylglycine [extracellular] <-> L-alanylglycine [periplasm] | several | - | - | -
L-alanylglycine transport via ABC system, periplasmatic | L-alanylglycine [periplasm] + ATP [cytoplasm] + H2O [cytoplasm] -> ADP [cytoplasm] + L-alanylglycine [cytoplasm] + H+ [cytoplasm] + phosphate [cytoplasm] | several | - | - | -
L-alanyl-L-histidine diffusion extracellular to periplasm | L-alanyl-L-histidine [extracellular] <-> L-alanyl-L-histidine [periplasm] | several | - | - | -
L-alanyl-L-histidine transport via ABC system, periplasmatic | L-alanyl-L-histidine [periplasm] + ATP [cytoplasm] + H2O [cytoplasm] -> ADP [cytoplasm] + L-alanyl-L-histidine [cytoplasm] + H+ [cytoplasm] + phosphate [cytoplasm] | several | - | - | -
L-alanyl-L-leucine diffusion extracellular to periplasm | L-alanyl-L-leucine [extracellular] <-> L-alanyl-L-leucine [periplasm] | several | - | - | -
L-alanyl-L-leucine transport via ABC system, periplasmatic | L-alanyl-L-leucine [periplasm] + ATP [cytoplasm] + H2O [cytoplasm] -> ADP [cytoplasm] + L-alanyl-L-leucine [cytoplasm] + H+ [cytoplasm] + phosphate [cytoplasm] | several | - | - | -
L-alanyl-L-threonine diffusion extracellular to periplasm | L-alanyl-L-threonine [extracellular] <-> L-alanyl-L-threonine [periplasm] | several | - | - | -
L-alanyl-L-threonine transport via ABC system, periplasmatic | L-alanyl-L-threonine [periplasm] + ATP [cytoplasm] + H2O [cytoplasm] -> ADP [cytoplasm] + L-alanyl-L-threonine [cytoplasm] + H+ [cytoplasm] + phosphate [cytoplasm] | several | - | - | -
L-alanine diffusion extracellular to periplasm | L-alanine [extracellular] <-> L-alanine [periplasm] | several | - | - | -
L-Alanine Reversible Transport via Proton Symport, periplasmatic | L-alanine [periplasm] + H+ [periplasm] <-> L-alanine [cytoplasm] + H+ [cytoplasm] | several | - | - | -
D-Arabinose diffusion extracellular to periplasm | D-Arabinose [extracellular] <-> D-Arabinose [periplasm] | several | - | - | -
D-Arabinose transport via proton symport, periplasmatic | D-Arabinose [periplasm] + H+ [periplasm] <-> D-Arabinose [cytoplasm] + H+ [cytoplasm] | several | - | - | -
L-arginine diffusion extracellular to periplasm | L-arginine [extracellular] <-> L-arginine [periplasm] | several | - | - | -
L arginine transport in via proton symport, periplasmatic | L-arginine [periplasm] + H+ [periplasm] -> L-arginine [cytoplasm] + H+ [cytoplasm] | several | - | - | -
L-asparagine diffusion extracellular to periplasm | L-asparagine [extracellular] <-> L-asparagine [periplasm] | several | - | - | -
L-asparagine reversible transport via proton symport, periplasmatic | L-asparagine [periplasm] + H+ [periplasm] <-> L-asparagine [cytoplasm] + H+ [cytoplasm] | several | - | - | -
L-aspartate diffusion extracellular to periplasm | L-aspartate [extracellular] <-> L-aspartate [periplasm] | several | - | - | -
L-aspartate reversible transport via proton symport, periplasmatic | L-aspartate [periplasm] + H+ [periplasm] <-> L-aspartate [cytoplasm] + H+ [cytoplasm] | several | - | - | -
Biotin diffusion extracellular to periplasm | Biotin [extracellular] <-> Biotin [periplasm] | several | - | - | -
butyrate diffusion extracellular to periplasm | Butyrate [extracellular] <-> Butyrate [periplasm] | several | - | - | -
Butyrate Transport via Proton Symport, Reversible, periplasmatic | Butyrate [periplasm] + H+ [periplasm] <-> Butyrate [cytoplasm] + H+ [cytoplasm] | several | - | - | -
Benzamide transport via proton symport, periplasm | Benzamide [periplasm] + H+ [periplasm] <-> Benzamide [cytoplasm] + H+ [cytoplasm] | several | - | - | -
beta-glucuronidase reaction product export Benzoate, periplasmatic | benzoate [cytoplasm] -> benzoate [periplasm] | several | - | - | -
benzoate diffusion extracellular to periplasm | benzoate [extracellular] <-> benzoate [periplasm] | several | - | - | -
chenodeoxycholate diffusion extracellular to periplasm | chenodeoxycholate [extracellular] <-> chenodeoxycholate [periplasm] | several | - | - | -
calcium(2+) diffusion extracellular to periplasm | calcium(2+) [extracellular] <-> calcium(2+) [periplasm] | several | 3.6.3.8 | - | -
Calcium transport via proton antiport, irreversible, periplasmatic | calcium(2+) [periplasm] + H+ [cytoplasm] -> calcium(2+) [cytoplasm] + H+ [periplasm] | several | - | - | -
L-cysteinylglycine diffusion extracellular to periplasm | L-cysteinylglycine [extracellular] <-> L-cysteinylglycine [periplasm] | several | - | - | -
L-cysteinylglycine transport via ABC system, periplasmatic | ATP [cytoplasm] + L-cysteinylglycine [periplasm] + H2O [cytoplasm] -> ADP [cytoplasm] + L-cysteinylglycine [cytoplasm] + H+ [cytoplasm] + phosphate [cytoplasm] | several | - | - | -
Cholate diffusion extracellular to periplasm | Cholate [extracellular] <-> Cholate [periplasm] | several | - | - | -
Chloride diffusion extracellular to periplasm | Chloride [extracellular] <-> Chloride [periplasm] | several | - | - | -
Major Facilitator(MFS) TCDB:2.A.1.14.6, periplasmatic | Chloride [periplasm] <-> Chloride [cytoplasm] | several | - | - | -
carbon dioxide diffusion extracellular to periplasm | CO2 [extracellular] <-> CO2 [periplasm] | several | - | - | -
CO2 Transporter via Diffusion, periplasmatic | CO2 [periplasm] <-> CO2 [cytoplasm] | several | - | - | -
Co2+ diffusion extracellular to periplasm | Co2+ [extracellular] <-> Co2+ [periplasm] | several | - | - | -
cobalt transport in/out via permease (no H+), periplasmatic | Co2+ [cytoplasm] <-> Co2+ [periplasm] | several | - | - | -
Cu2+ diffusion extracellular to periplasm | Cu2+ [extracellular] <-> Cu2+ [periplasm] | several | - | - | -
Copper transport via ABC system, periplasmatic | ATP [cytoplasm] + Cu2+ [periplasm] + H2O [cytoplasm] -> ADP [cytoplasm] + Cu2+ [cytoplasm] + H+ [cytoplasm] + phosphate [cytoplasm] | several | - | - | -
L-cysteine diffusion extracellular to periplasm | L-cysteine [extracellular] <-> L-cysteine [periplasm] | several | - | - | -
L-cysteine reversible transport via proton symport, periplasmatic | L-cysteine [periplasm] + H+ [periplasm] <-> L-cysteine [cytoplasm] + H+ [cytoplasm] | several | - | - | -
deoxycholic acid diffusion extracellular to periplasm | deoxycholic acid [extracellular] <-> deoxycholic acid [periplasm] | several | - | - | -
laurate diffusion extracellular to periplasm | laurate [extracellular] <-> laurate [periplasm] | several | - | - | -
Fatty acid (dodecanoate) transport via facilitated irreversible diffusion, periplasmatic | laurate [periplasm] <-> laurate [cytoplasm] | several | - | - | -
glycochenodeoxycholate diffusion extracellular to periplasm | glycochenodeoxycholate [extracellular] <-> glycochenodeoxycholate [periplasm] | several | - | - | -
Fe2+ diffusion extracellular to periplasm | Fe2+ [extracellular] <-> Fe2+ [periplasm] | several | - | - | -
iron (II) transport via ABC system, periplasmatic | ATP [cytoplasm] + Fe2+ [periplasm] + H2O [cytoplasm] -> ADP [cytoplasm] + Fe2+ [cytoplasm] + H+ [cytoplasm] + phosphate [cytoplasm] | several | - | - | -
Fe3+ diffusion extracellular to periplasm | Fe3+ [extracellular] <-> Fe3+ [periplasm] | several | - | - | -
iron (III) transport via ABC system, periplasmatic | ATP [cytoplasm] + Fe3+ [periplasm] + H2O [cytoplasm] -> ADP [cytoplasm] + Fe3+ [cytoplasm] + H+ [cytoplasm] + phosphate [cytoplasm] | several | 3.6.3.30 | - | -
Folate diffusion extracellular to periplasm | Folate [extracellular] <-> Folate [periplasm] | several | - | - | -
FOLt, periplasmatic | Folate [periplasm] + H+ [periplasm] <-> Folate [cytoplasm] + H+ [cytoplasm] | several | - | - | -
Fumarate diffusion extracellular to periplasm | Fumarate [extracellular] <-> Fumarate [periplasm] | several | - | - | -
fumarate reversible transport via symport, periplasmatic | Fumarate [periplasm] + H+ [periplasm] <-> Fumarate [cytoplasm] + H+ [cytoplasm] | several | - | - | -
D-Galactose diffusion extracellular to periplasm | D-Galactose [extracellular] <-> D-Galactose [periplasm] | several | - | - | -
D-Galactose Transport via Proton Symport, periplasmatic | D-Galactose [periplasm] + 2 H+ [periplasm] <-> D-Galactose [cytoplasm] + 2 H+ [cytoplasm] | several | - | - | -
Glycocholate diffusion extracellular to periplasm | glycocholate [extracellular] <-> glycocholate [periplasm] | several | - | - | -
D-gluconate diffusion extracellular to periplasm | D-gluconate [extracellular] <-> D-gluconate [periplasm] | several | - | - | -
D-gluconate transport via proton symport, reversible, periplasmatic | D-gluconate [periplasm] + H+ [periplasm] <-> D-gluconate [cytoplasm] + H+ [cytoplasm] | several | - | - | -
D-glucose diffusion extracellular to periplasm | D-glucose [extracellular] <-> D-glucose [periplasm] | several | - | - | -
D-glucose transport in via proton symport, periplasmatic | D-glucose [periplasm] + H+ [periplasm] -> D-glucose [cytoplasm] + H+ [cytoplasm] | several | - | - | -
L-glutamine diffusion extracellular to periplasm | L-glutamine [extracellular] <-> L-glutamine [periplasm] | several | - | - | -
L-glutamate diffusion extracellular to periplasm | L-glutamate [extracellular] <-> L-glutamate [periplasm] | several | - | - | -
Na+/glutamate symport (reversible), periplasmatic | L-glutamate [periplasm] + Sodium [periplasm] <-> L-glutamate [cytoplasm] + Sodium [cytoplasm] | several | - | - | -
Glycyl-L-asparagine diffusion extracellular to periplasm | Glycyl-L-asparagine [extracellular] <-> Glycyl-L-asparagine [periplasm] | several | - | - | -
Glycyl-L-asparagine transport via ABC system, periplasmatic | ATP [cytoplasm] + Glycyl-L-asparagine [periplasm] + H2O [cytoplasm] -> ADP [cytoplasm] + Glycyl-L-asparagine [cytoplasm] + H+ [cytoplasm] + phosphate [cytoplasm] | several | - | - | -
Glycyl-L-aspartate diffusion extracellular to periplasm | Glycyl-L-aspartate [extracellular] <-> Glycyl-L-aspartate [periplasm] | several | - | - | -
Glycyl-L-aspartate transport via ABC system, periplasmatic | ATP [cytoplasm] + Glycyl-L-aspartate [periplasm] + H2O [cytoplasm] -> ADP [cytoplasm] + Glycyl-L-aspartate [cytoplasm] + H+ [cytoplasm] + phosphate [cytoplasm] | several | - | - | -
glycine betaine diffusion extracellular to periplasm | glycine betaine [extracellular] <-> glycine betaine [periplasm] | several | - | - | -
Glycine betaine transport via ABC system, periplasmatic | ATP [cytoplasm] + glycine betaine [periplasm] + H2O [cytoplasm] -> ADP [cytoplasm] + glycine betaine [cytoplasm] + H+ [cytoplasm] + phosphate [cytoplasm] | several | - | - | -
Gly-Cys diffusion extracellular to periplasm | Gly-Cys [extracellular] <-> Gly-Cys [periplasm] | several | - | - | -
Gly-Cys ABC transporter, periplasmatic | ATP [cytoplasm] + Gly-Cys [periplasm] + H2O [cytoplasm] -> ADP [cytoplasm] + Gly-Cys [cytoplasm] + H+ [cytoplasm] + phosphate [cytoplasm] | several | - | - | -
Glycyl-L-glutamine diffusion extracellular to periplasm | Glycyl-L-glutamine [extracellular] <-> Glycyl-L-glutamine [periplasm] | several | - | - | -
Glycyl-L-glutamine transport via ABC system, periplasmatic | ATP [cytoplasm] + Glycyl-L-glutamine [periplasm] + H2O [cytoplasm] -> ADP [cytoplasm] + Glycyl-L-glutamine [cytoplasm] + H+ [cytoplasm] + phosphate [cytoplasm] | several | - | - | -
Glycyl-L-glutamate diffusion extracellular to periplasm | Glycyl-L-glutamate [extracellular] <-> Glycyl-L-glutamate [periplasm] | several | - | - | -
Glycyl-L-glutamate transport via ABC system, periplasmatic | ATP [cytoplasm] + Glycyl-L-glutamate [periplasm] + H2O [cytoplasm] -> ADP [cytoplasm] + Glycyl-L-glutamate [cytoplasm] + H+ [cytoplasm] + phosphate [cytoplasm] | several | - | - | -
Glycylleucine diffusion extracellular to periplasm | Glycylleucine [extracellular] <-> Glycylleucine [periplasm] | several | - | - | -
Transport of Glycylleucine by the Apical Pept1 Amino Acid Transporters, periplasmatic | Glycylleucine [periplasm] + H+ [periplasm] -> Glycylleucine [cytoplasm] + H+ [cytoplasm] | several | - | - | -
Glycyl-L-methionine diffusion extracellular to periplasm | Glycyl-L-methionine [extracellular] <-> Glycyl-L-methionine [periplasm] | several | - | - | -
Glycyl-L-methionine transport via ABC system, periplasmatic | ATP [cytoplasm] + Glycyl-L-methionine [periplasm] + H2O [cytoplasm] -> ADP [cytoplasm] + Glycyl-L-methionine [cytoplasm] + H+ [cytoplasm] + phosphate [cytoplasm] | several | - | - | -
Glycylphenylalanine diffusion extracellular to periplasm | Glycylphenylalanine [extracellular] <-> Glycylphenylalanine [periplasm] | several | - | - | -
Glycyl-L-phenylalanine transport via ABC system, periplasmatic | ATP [cytoplasm] + Glycylphenylalanine [periplasm] + H2O [cytoplasm] -> ADP [cytoplasm] + Glycylphenylalanine [cytoplasm] + H+ [cytoplasm] + phosphate [cytoplasm] | several | - | - | -
Glycylproline diffusion extracellular to periplasm | Glycylproline [extracellular] <-> Glycylproline [periplasm] | several | - | - | -
Glycyl-L-proline transport via ABC system, periplasmatic | ATP [cytoplasm] + Glycylproline [periplasm] + H2O [cytoplasm] -> ADP [cytoplasm] + Glycylproline [cytoplasm] + H+ [cytoplasm] + phosphate [cytoplasm] | several | - | - | -
Glycyl-L-tyrosine diffusion extracellular to periplasm | Glycyl-L-tyrosine [extracellular] <-> Glycyl-L-tyrosine [periplasm] | several | - | - | -
Glycyl-L-tyrosine transport via ABC system, periplasmatic | ATP [cytoplasm] + Glycyl-L-tyrosine [periplasm] + H2O [cytoplasm] -> ADP [cytoplasm] + Glycyl-L-tyrosine [cytoplasm] + H+ [cytoplasm] + phosphate [cytoplasm] | several | - | - | -
Glycine diffusion extracellular to periplasm | Glycine [extracellular] <-> Glycine [periplasm] | several | - | - | -
Water diffusion extracellular to periplasm | H2O [extracellular] <-> H2O [periplasm] | several | - | - | -
H2O Transport via Diffusion, periplasmatic | H2O [periplasm] <-> H2O [cytoplasm] | several | - | - | -
Hydrogen sulfide diffusion extracellular to periplasm | Hydrogen sulfide [extracellular] <-> Hydrogen sulfide [periplasm] | several | - | - | -
h2s transport (diffusion), periplasmatic | Hydrogen sulfide [periplasm] <-> Hydrogen sulfide [cytoplasm] | several | - | - | -
L-histidine diffusion extracellular to periplasm | L-histidine [extracellular] <-> L-histidine [periplasm] | several | - | - | -
L-histidine reversible transport via proton symport, periplasmatic | H+ [periplasm] + L-histidine [periplasm] <-> H+ [cytoplasm] + L-histidine [cytoplasm] | several | - | - | -
Hypoxanthine diffusion extracellular to periplasm | Hypoxanthine [extracellular] <-> Hypoxanthine [periplasm] | several | - | - | -
Hypoxanthine Transport, periplasmatic | Hypoxanthine [periplasm] <-> Hypoxanthine [cytoplasm] | several | - | - | -
proton diffusion extracellular to periplasm | H+ [extracellular] <-> H+ [periplasm] | several | - | - | -
L-isoleucine diffusion extracellular to periplasm | L-isoleucine [extracellular] <-> L-isoleucine [periplasm] | several | - | - | -
L-isoleucine reversible transport via proton symport, periplasmatic | H+ [periplasm] + L-isoleucine [periplasm] <-> H+ [cytoplasm] + L-isoleucine [cytoplasm] | several | - | - | -
potassium diffusion extracellular to periplasm | potassium [extracellular] <-> potassium [periplasm] | several | - | - | -
potassium transport via uniport reversible (facilitated diffusion), periplasmatic | potassium [periplasm] <-> potassium [cytoplasm] | several | - | - | -
ZN2t4, periplasmatic | H+ [periplasm] + potassium [periplasm] + Zinc [cytoplasm] <-> H+ [cytoplasm] + potassium [cytoplasm] + Zinc [periplasm] | several | - | - | -
Zinc diffusion extracellular to periplasm | Zinc [extracellular] <-> Zinc [periplasm] | several | - | - | -
L-lactate diffusion extracellular to periplasm | L-lactate [extracellular] <-> L-lactate [periplasm] | several | - | - | -
L-Lactate Reversible Transport via Proton Symport, periplasmatic | H+ [periplasm] + L-lactate [periplasm] <-> H+ [cytoplasm] + L-lactate [cytoplasm] | several | - | - | -
L-leucine diffusion extracellular to periplasm | L-leucine [extracellular] <-> L-leucine [periplasm] | several | - | - | -
L-leucine reversible transport via proton symport, periplasmatic | H+ [periplasm] + L-leucine [periplasm] <-> H+ [cytoplasm] + L-leucine [cytoplasm] | several | - | - | -
L-lysine diffusion extracellular to periplasm | L-lysine [extracellular] <-> L-lysine [periplasm] | several | - | - | -
L-lysine transport out via proton antiport reversible, periplasmatic | H+ [periplasm] + L-lysine [cytoplasm] <-> H+ [cytoplasm] + L-lysine [periplasm] | several | - | - | -
Glycodeoxycholic Acid diffusion extracellular to periplasm | Glycodeoxycholic Acid [extracellular] <-> Glycodeoxycholic Acid [periplasm] | several | - | - | -
(S)-malate(2-) diffusion extracellular to periplasm | L-malate [extracellular] <-> L-malate [periplasm] | several | - | - | -
na1[c]/malate symporter, periplasmatic | L-malate [periplasm] + Sodium [periplasm] <-> L-malate [cytoplasm] + Sodium [cytoplasm] | several | - | - | -
L-malate reversible transport via proton symport, periplasmatic | H+ [periplasm] + L-malate [periplasm] <-> H+ [cytoplasm] + L-malate [cytoplasm] | several | - | - | -
L-methionyl-L-alanine diffusion extracellular to periplasm | L-methionyl-L-alanine [extracellular] <-> L-methionyl-L-alanine [periplasm] | several | - | - | -
L-methionyl-L-alanine transport via ABC system, periplasmatic | ATP [cytoplasm] + H2O [cytoplasm] + L-methionyl-L-alanine [periplasm] -> ADP [cytoplasm] + H+ [cytoplasm] + L-methionyl-L-alanine [cytoplasm] + phosphate [cytoplasm] | several | - | - | -
L-methionine-R-sulfoxide diffusion extracellular to periplasm | L-methionine-R-sulfoxide [extracellular] <-> L-methionine-R-sulfoxide [periplasm] | several | - | - | -
L-methionine R-oxide transport via ABC system, periplasmatic | ATP [cytoplasm] + H2O [cytoplasm] + L-methionine-R-sulfoxide [periplasm] -> ADP [cytoplasm] + H+ [cytoplasm] + L-methionine-R-sulfoxide [cytoplasm] + phosphate [cytoplasm] | several | - | - | -
L-Methionine Sulfoxide diffusion extracellular to periplasm | L-Methionine Sulfoxide [extracellular] <-> L-Methionine Sulfoxide [periplasm] | several | - | - | -
L-methionine S-oxide transport via ABC system, periplasmatic | ATP [cytoplasm] + H2O [cytoplasm] + L-Methionine Sulfoxide [periplasm] -> ADP [cytoplasm] + H+ [cytoplasm] + L-Methionine Sulfoxide [cytoplasm] + phosphate [cytoplasm] | several | - | - | -
D-Methionine diffusion extracellular to periplasm | D-Methionine [extracellular] <-> D-Methionine [periplasm] | several | - | - | -
D-methionine transport via ABC system, periplasmatic | ATP [cytoplasm] + H2O [cytoplasm] + D-Methionine [periplasm] -> ADP [cytoplasm] + H+ [cytoplasm] + D-Methionine [cytoplasm] + phosphate [cytoplasm] | several | - | - | -
L-methionine diffusion extracellular to periplasm | L-methionine [extracellular] <-> L-methionine [periplasm] | several | - | - | -
L-methionine transport via ABC system, periplasmatic | ATP [cytoplasm] + H2O [cytoplasm] + L-methionine [periplasm] -> ADP [cytoplasm] + H+ [cytoplasm] + L-methionine [cytoplasm] + phosphate [cytoplasm] | several | - | - | -
magnesium diffusion extracellular to periplasm | magnesium [extracellular] <-> magnesium [periplasm] | several | - | - | -
magnesium transport via ABC system, periplasmatic | ATP [cytoplasm] + H2O [cytoplasm] + magnesium [periplasm] -> ADP [cytoplasm] + H+ [cytoplasm] + magnesium [cytoplasm] + phosphate [cytoplasm] | several | - | - | -
magnesium transport in/out via permease (no H+), periplasmatic | magnesium [cytoplasm] <-> magnesium [periplasm] | several | - | - | -
Menaquinone Secretion/ Uptake (Menaquinone 8), periplasmatic | Menaquinone 8 [cytoplasm] <-> Menaquinone 8 [periplasm] | several | - | - | -
Menaquinone 8 diffusion extracellular to periplasm | Menaquinone 8 [extracellular] <-> Menaquinone 8 [periplasm] | several | - | - | -
Mn2+ diffusion extracellular to periplasm | Mn2+ [extracellular] <-> Mn2+ [periplasm] | several | - | - | -
manganese transport in via proton symport, periplasmatic | H+ [periplasm] + Mn2+ [periplasm] -> H+ [cytoplasm] + Mn2+ [cytoplasm] | several | - | - | -
Sodium diffusion extracellular to periplasm | Sodium [extracellular] <-> Sodium [periplasm] | several | - | - | -
nark, periplasmatic | Nitrite [cytoplasm] -> Nitrite [periplasm] | several | - | - | -
Nitrite diffusion extracellular to periplasm | Nitrite [extracellular] <-> Nitrite [periplasm] | several | - | - | -
sodium transport out via proton antiport, periplasmatic | H+ [periplasm] + Sodium [cytoplasm] -> H+ [cytoplasm] + Sodium [periplasm] | several | - | - | -
Nicotinamide transport by proton symport reversible, periplasmatic | H+ [cytoplasm] + Nicotinamide [cytoplasm] <-> H+ [periplasm] + Nicotinamide [periplasm] | several | - | - | -
Nicotinamide diffusion extracellular to periplasm | Nicotinamide [extracellular] <-> Nicotinamide [periplasm] | several | - | - | -
Transport of Ammonium ion, periplasmatic | Ammonium [periplasm] <-> Ammonium [cytoplasm] | several | - | - | -
Ammonium diffusion extracellular to periplasm | Ammonium [extracellular] <-> Ammonium [periplasm] | several | - | - | -
nickel diffusion extracellular to periplasm | nickel [extracellular] <-> nickel [periplasm] | several | - | - | -
nickel transport via ABC system, periplasmatic | ATP [cytoplasm] + H2O [cytoplasm] + nickel [periplasm] -> ADP [cytoplasm] + H+ [cytoplasm] + nickel [cytoplasm] + phosphate [cytoplasm] | several | - | - | -
O2 transport in via diffusion, periplasmatic | O2 [periplasm] -> O2 [cytoplasm] | several | - | - | -
O2 diffusion extracellular to periplasm | O2 [extracellular] <-> O2 [periplasm] | several | - | - | -
Protoheme diffusion extracellular to periplasm | Protoheme [extracellular] <-> Protoheme [periplasm] | several | - | - | -
Heme transport via ABC system, periplasmatic | ATP [cytoplasm] + H2O [cytoplasm] + Protoheme [periplasm] -> ADP [cytoplasm] + H+ [cytoplasm] + Protoheme [cytoplasm] + phosphate [cytoplasm] | several | - | - | -
L-phenylalanine diffusion extracellular to periplasm | L-phenylalanine [extracellular] <-> L-phenylalanine [periplasm] | several | - | - | -
L-phenylalanine reversible transport via proton symport, periplasmatic | H+ [periplasm] + L-phenylalanine [periplasm] <-> H+ [cytoplasm] + L-phenylalanine [cytoplasm] | several | - | - | -
Pimelate diffusion extracellular to periplasm | Pimelate [extracellular] <-> Pimelate [periplasm] | several | - | - | -
pimelate transport via diffusion, reversible, periplasmatic | Pimelate [periplasm] <-> Pimelate [cytoplasm] | several | - | - | -
Transport of Orthophosphate, periplasmatic | H+ [periplasm] + phosphate [periplasm] <-> H+ [cytoplasm] + phosphate [cytoplasm] | several | - | - | -
hydrogenphosphate diffusion extracellular to periplasm | phosphate [extracellular] <-> phosphate [periplasm] | several | - | - | -
(R)-Pantothenate diffusion extracellular to periplasm | (R)-Pantothenate [extracellular] <-> (R)-Pantothenate [periplasm] | several | - | - | -
Pantothenate sodium symporter, periplasmatic | Sodium [periplasm] + (R)-Pantothenate [periplasm] -> Sodium [cytoplasm] + (R)-Pantothenate [cytoplasm] | several | - | - | -
Diphosphate export via proton symport, periplasmatic | H+ [cytoplasm] + Diphosphate [cytoplasm] -> H+ [periplasm] + Diphosphate [periplasm] | several | - | - | -
Diphosphate diffusion extracellular to periplasm | Diphosphate [extracellular] <-> Diphosphate [periplasm] | several | - | - | -
L-proline diffusion extracellular to periplasm | L-proline [extracellular] <-> L-proline [periplasm] | several | - | - | -
Transport of Proline via Pat4, periplasmatic | L-proline [periplasm] <-> L-proline [cytoplasm] | several | - | - | -
L-proline transport via ABC system, periplasmatic | ATP [cytoplasm] + H2O [cytoplasm] + L-proline [periplasm] -> ADP [cytoplasm] + H+ [cytoplasm] + phosphate [cytoplasm] + L-proline [cytoplasm] | several | - | - | -
L proline transport in via proton symport, periplasmatic | H+ [periplasm] + L-proline [periplasm] -> H+ [cytoplasm] + L-proline [cytoplasm] | several | - | - | -
Na+/Proline-L Symporter, periplasmatic | Sodium [periplasm] + L-proline [periplasm] -> Sodium [cytoplasm] + L-proline [cytoplasm] | several | - | - | -
Putrescine diffusion extracellular to periplasm | Putrescine [extracellular] <-> Putrescine [periplasm] | several | - | - | -
putrescine transport in via proton symport, periplasmatic | H+ [periplasm] + Putrescine [periplasm] -> H+ [cytoplasm] + Putrescine [cytoplasm] | several | - | - | -
Pyridoxine diffusion extracellular to periplasm | Pyridoxine [extracellular] <-> Pyridoxine [periplasm] | several | - | - | -
Pyridoxine transport via ECF transporter, periplasmatic | ATP [cytoplasm] + H2O [cytoplasm] + Pyridoxine [periplasm] -> ADP [cytoplasm] + H+ [cytoplasm] + phosphate [cytoplasm] + Pyridoxine [cytoplasm] | several | - | - | -
pyruvate diffusion extracellular to periplasm | Pyruvate [extracellular] <-> Pyruvate [periplasm] | several | - | - | -
Transport of Pyruvate Reversible via Proton Symport, periplasmatic | H+ [periplasm] + Pyruvate [periplasm] <-> H+ [cytoplasm] + Pyruvate [cytoplasm] | several | - | - | -
Riboflavin diffusion extracellular to periplasm | Riboflavin [extracellular] <-> Riboflavin [periplasm] | several | - | - | -
riboflavin transport in via proton symport reversible, periplasmatic | H+ [periplasm] + Riboflavin [periplasm] <-> H+ [cytoplasm] + Riboflavin [cytoplasm] | several | - | - | -
L-serine diffusion extracellular to periplasm | L-serine [extracellular] <-> L-serine [periplasm] | several | - | - | -
Major Facilitator (Mfs) Tcdb:2.A.18.8.1, periplasmatic | H+ [periplasm] + L-serine [periplasm] -> H+ [cytoplasm] + L-serine [cytoplasm] | several | - | - | -
Major Facilitator (Mfs) Tcdb:2.A.1.44.1, periplasmatic | L-serine [periplasm] <-> L-serine [cytoplasm] | several | - | - | -
sulfate diffusion extracellular to periplasm | sulfate [extracellular] <-> sulfate [periplasm] | several | - | - | -
sulfate transport in via proton symport, periplasmatic | H+ [periplasm] + sulfate [periplasm] <-> H+ [cytoplasm] + sulfate [cytoplasm] | several | - | - | -
Spermidine diffusion extracellular to periplasm | Spermidine [extracellular] <-> Spermidine [periplasm] | several | - | - | -
spermidine transport via ABC system, periplasmatic | ATP [cytoplasm] + H2O [cytoplasm] + Spermidine [periplasm] -> ADP [cytoplasm] + H+ [cytoplasm] + phosphate [cytoplasm] + Spermidine [cytoplasm] | several | 3.6.3.31 | - | -
Succinate diffusion extracellular to periplasm | Succinate [extracellular] <-> Succinate [periplasm] | several | - | - | -
succinate transport via proton symport, periplasmatic | H+ [periplasm] + Succinate [periplasm] <-> H+ [cytoplasm] + Succinate [cytoplasm] | several | - | - | -
Taurine diffusion extracellular to periplasm | Taurine [extracellular] <-> Taurine [periplasm] | several | - | - | -
Taurocholate diffusion extracellular to periplasm | taurocholate [extracellular] <-> taurocholate [periplasm] | several | - | - | -
taurochenodeoxycholate diffusion extracellular to periplasm | taurochenodeoxycholate [extracellular] <-> taurochenodeoxycholate [periplasm] | several | - | - | -
Taurodeoxycholic acid diffusion extracellular to periplasm | Taurodeoxycholic acid [extracellular] <-> Taurodeoxycholic acid [periplasm] | several | - | - | -
Thiamin diffusion extracellular to periplasm | Thiamin [extracellular] <-> Thiamin [periplasm] | several | - | - | -
Thiamine Transport in via Proton Antiport, periplasmatic | H+ [cytoplasm] + Thiamin [periplasm] <-> H+ [periplasm] + Thiamin [cytoplasm] | several | - | - | -
Thymidine diffusion extracellular to periplasm | Thymidine [extracellular] <-> Thymidine [periplasm] | several | - | - | -
Thymidine Transport in via Proton Symport Reversible, periplasmatic | H+ [periplasm] + Thymidine [periplasm] <-> H+ [cytoplasm] + Thymidine [cytoplasm] | several | - | - | -
tetradecanoate (n-C14:0) diffusion extracellular to periplasm | tetradecanoate (n-C14:0) [extracellular] <-> tetradecanoate (n-C14:0) [periplasm] | several | - | - | -
Tetradecanoate transport via proton symport, periplasmatic | H+ [periplasm] + tetradecanoate (n-C14:0) [periplasm] -> H+ [cytoplasm] + tetradecanoate (n-C14:0) [cytoplasm] | several | - | - | -
Urea diffusion extracellular to periplasm | Urea [extracellular] <-> Urea [periplasm] | several | - | - | -
Urea Transport via Facilitate Diffusion, periplasmatic | Urea [periplasm] <-> Urea [cytoplasm] | several | - | - | -
L-valine diffusion extracellular to periplasm | L-valine [extracellular] <-> L-valine [periplasm] | several | - | - | -
L-valine reversible transport via proton symport, periplasmatic | H+ [periplasm] + L-valine [periplasm] <-> H+ [cytoplasm] + L-valine [cytoplasm] | several | - | - | -